Lactococcus lactis subsp cremoris UC509 9 (ModelSEED/AGORA2_models): genome-scale metabolic model of Lactococcus lactis
File Lactococcus_lactis_subsp_cremoris_UC509_9.xml in the GitHub repository ModelSEED/AGORA2_models.

The model has 1189 reactions, 1039 metabolites and 720 genes. Metabolites by compartment: cytoplasm 901, extracellular 138.
The model file names no subsystems; reactions are grouped by the subsystem or pathway that their identifiers have in BiGG, VMH, KEGG or MetaCyc, so a group may be only a fragment of its pathway.

Subsystems (reactions, genes):
- Exchange/demand reaction: 152, 110
- Glycerophospholipid metabolism: 149, 13
- Transport, extracellular: 88, 51
- Cofactor and Prosthetic Group Biosynthesis: 82, 53
- Fatty acid synthesis: 66, 5
- Transport: 61, 86
- Nucleotide Salvage Pathway: 56, 28
- Cell Envelope Biosynthesis: 50, 21
- Cell wall biosynthesis: 38, 11
- Alternate Carbon Metabolism: 35, 38
- Arginine and proline metabolism: 23, 17
- Glycolysis / Gluconeogenesis: 21, 32
- Purine and Pyrimidine Biosynthesis: 19, 26
- Valine, leucine, and isoleucine metabolism: 18, 14
- Tyrosine, Tryptophan, and Phenylalanine Metabolism: 18, 25
- Nucleotide interconversion: 15, 7
- Peptide metabolism: 15, 2
- Pentose phosphate pathway: 15, 14
- Folate Metabolism: 12, 11
- Pyrimidine synthesis: 12, 2
- Methionine and cysteine metabolism: 11, 13
- Reactions with no subsystem: 11, 11
- Histidine metabolism: 11, 12
- Oxidative Phosphorylation: 11, 14
- Membrane Lipid Metabolism: 10, 4
- Pyruvate metabolism: 10, 15
- Methionine Metabolism: 9, 10
- Starch and sucrose metabolism: 7, 5
- Lysine metabolism: 6, 5
- Galactose metabolism: 6, 7
- Drug metabolism: 6, 5
- Alanine and Aspartate Metabolism: 6, 9
- Ubiquinone and other terpenoid-quinone biosynthesis: 5, 2
- Citric Acid Cycle: 5, 5
- Threonine and Lysine Metabolism: 5, 6
- Cysteine Metabolism: 4, 6
- Peptidoglycan Metabolism: 4, 3
- NAD Metabolism: 4, 4
- TETRAHYDROBIOPTERIN METABOLISM: 4, 3
- Butanoate metabolism: 3, 6
- Nucleotide Metabolism: 3, 4
- Glycine, serine, alanine, and threonine metabolism: 3, 4
- Squalene and cholesterol synthesis: 3, 3
- Cholesterol metabolism: 3, 4
- Terpenoid backbone biosynthesis: 3, 3
- Glycine and Serine Metabolism: 3, 3
- Glutamate metabolism: 3, 6
- Valine, leucine and isoleucine degradation: 3, 1
- COA SYNTHESIS: 3, 3
- Aminosugar metabolism: 3, 3
- Energy Production and Conversion: 2, 7
- Pentose and glucuronate interconversions: 2, 3
- Amino Acid Metabolism: 2, 5
- Aminosugars metabolism: 2, 2
- Phenylalanine, tyrosine and tryptophan biosynthesis: 2, 3
- Nitrogen metabolism: 2, 1
- Plant polysaccharide degradation: 2, 0
- Pyrimidine metabolism: 2, 2
- Folate biosynthesis: 2, 2
- Riboflavin metabolism: 2, 2
- Teichoic acid biosynthesis: 2, 4
- Purine synthesis: 2, 2
- Anaplerotic Reactions: 2, 3
- Inositol phosphate metabolism: 2, 1
- Cofactor biosynthesis: Thiamine (B1): 2, 2
- Thiamine metabolism: 2, 2
- Citrate cycle (TCA cycle): 2, 1
- Benzoate degradation: 1, 1
- Aminobenzoate degradation: 1, 1
- Purine catabolism: 1, 2
- Carbohydrate Metabolism: 1, 3
- UREA CYCLE: 1, 1
- Respiration: 1, 5
- Biotin metabolism: 1, 3
- Transport, Inner Membrane: 1, 5
- Redox Metabolism: 1, 2
- Purine metabolism: 1, 1
- Glyoxylate and dicarboxylate metabolism: 1, 1
- Coenzymes and prosthetic groups: 1, 0
- Vitamins and Cofactor Biosynthesis: 1, 1
- Tetrahydrobiopterin: 1, 2
- Fructose and mannose metabolism: 1, 1
- Heme synthesis: 1, 1
- Porphyrin and chlorophyll metabolism: 1, 2
- N-Glycan biosynthesis: 1, 1
- Glutathione metabolism: 1, 0
- Peptidoglycan biosynthesis: 1, 1
- Putative Transporters: 1, 1
- Methylglyoxal Metabolism: 1, 1
- Alternate Carbon and Nitrogen source, Dipeptide Metabolism: 1, 2
- Lipopolysaccharide Biosynthesis / Recycling: 1, 1
- Selenoamino acid metabolism: 1, 1
- Amino acids and related molecules: 1, 1
- Phenylalanine metabolism: 1, 6
- Oxidoreduction of electron transfer metabolites: 1, 1
- Nucleotides and nucleic acids: 1, 1
- Nicotinate and nicotinamide metabolism: 1, 1
- Vitamin B2 metabolism: 1, 1
- Gluconeogenesis: 1, 1
- CoA Biosynthesis: 1, 1
- Vitamin B6 metabolism: 1, 0
- Pyrimidine catabolism: 1, 1
- LIPOATE METABOLISM: 1, 1
- PEP-dependent transporter: 1, 1
- ROS Detoxification: 1, 1
- Lipopolysaccharide biosynthesis: 1, 1
- Cofactor and Prosthetic Group Metabolism: 1, 1
- Sulfur metabolism: 1, 2
- Tryptophan metabolism: 1, 2